One subsystem of Path2Models BMID000000142195, a genome-scale metabolic model of Rickettsia prowazekii (strain Rp22): 2 reactions and 2 genes.
The model assigns no subsystems; reactions are grouped by the KEGG pathway of their KEGG reaction, so a group may be only a fragment of its pathway. Arrows are two-way because the pipeline did not curate directions.

- H(+) + D-alanyl-D-alanine + ADP + phosphate ⇌ 2 D-alanine zwitterion + ATP in the intracellular. D-alanine:D-alanine ligase (ADP-forming) (EC 6.3.2.4), encoded by rpr22_CDS243. KEGG R01150.
- D-alanine zwitterion ⇌ L-alanine zwitterion in the intracellular. alanine racemase (EC 5.1.1.1), encoded by rpr22_CDS089. KEGG R00401.

Subsystem: D-Alanine metabolism